GCA_900637515.1 (dienerlab/2026_strain_course): beta-alanine degradation II
Organism: an organism or community that the file does not name
5 reactions and 2 genes.

- NAD + CoA + 3-Oxopropanoate -> CO2 + NADH + Acetyl-CoA in the cytosol. 3-Oxopropanoate:NAD+ oxidoreductase (decarboxylating, CoA-acetylating) (EC 1.2.1.18), encoded by LR134375_1_1434.
- NADP + CoA + 3-Oxopropanoate -> CO2 + NADPH + Acetyl-CoA in the cytosol. 3-Oxopropanoate:NADP+ oxidoreductase (decarboxylating, CoA-acetylating) (EC 1.2.1.18), encoded by LR134375_1_1434.
- NADP + CoA + 3-Oxopropanoate <-> H+ + NADPH + Malonyl-CoA in the cytosol. 3-oxopropanoate:NADP+ oxidoreductase (CoA-malonylating) (EC 1.2.1.18), encoded by LR134375_1_1434.
- L-Alanine + 3-Oxopropanoate <-> Pyruvate + beta-Alanine in the cytosol. L-Alanine:3-oxopropanoate aminotransferase (EC 2.6.1.18), encoded by LR134375_1_215.
- L-Alanine + 3-Oxo-2-methylpropanoate <-> Pyruvate + L-3-Amino-isobutyrate in the cytosol. L-Alanine:3-oxopropanoate aminotransferase (EC 2.6.1.18), encoded by LR134375_1_215.